One subsystem of 1440772.3 (emmamglass/Bacterial_Pathogens_GENRE_Database), a genome-scale metabolic model of Streptococcus pyogenes STAB901: 3 reactions and 4 genes.
The model file names no subsystems; reactions are grouped by the subsystem or pathway that their identifiers have in BiGG, VMH, KEGG or MetaCyc, so a group may be only a fragment of its pathway.
Identifiers like spyo:STAB901_01355 are KEGG genes, often of other species, which seem to stand in for this genome's matching genes.

1. Rxnqt-4191.D, EC 3.1.3.-, 3.1.3.100, 3.1.3.2
   Thiamine phosphate + H2O => Thiamin + Phosphate + H+  (cytosol)
   Genes: spyo:STAB901_01355 or strm:M444_22875 or psuu:Psuf_007680

2. Thiamine Pyrophosphokinase, EC 2.7.6.2
   ATP + Thiamin <=> AMP + TPP + H+  (cytosol)
   Genes: spz:M5005_Spy0225

3. Thiamin Diphosphate Phosphohydrolase, EC 3.6.1.15
   TPP + H2O <=> Phosphate + H+ + Thiamine phosphate  (cytosol)
   Genes: spyo:STAB901_01355 or strm:M444_22875 or psuu:Psuf_007680

Genes: spyo:STAB901_01355, strm:M444_22875, psuu:Psuf_007680, spz:M5005_Spy0225

Subsystem: Thiamine metabolism